# De Novo Triacylglycerol Biosynthesis TG(22:4(7Z,10Z,13Z,16Z)/20:2(11Z,14Z)/18:4(6Z,9Z,12Z,15Z)) (SMP0145522)

Organism: Mus musculus
Category: Metabolite Pathway / Metabolic

## Description
A triglyceride (TG, triacylglycerol, TAG, or triacylglyceride) is an ester derived from glycerol and three fatty acids. Triglycerides are the main constituents of body fat in humans and other animals, as well as vegetable fat. They are also present in the blood to enable the bidirectional transference of adipose fat and blood glucose from the liver, and are a major component of human skin oils. (Wikipedia) De novo biosynthesis of triglycerides is also known as the phosphatidic acid pathway, and it is mainly associated with the liver and adipose tissue. All membrane-localized enzymes are coloured dark green in the image. First, dihydroxyacetone phosphate (or glycerone phosphate) from glycolysis is used by the cytosolic enzyme glycerol-3-phosphate dehydrogenase [NAD(+)] to synthesize sn-glycerol 3-phosphate. Second, the mitochondrial outer membrane enzyme glycerol-3-phosphate acyltransferase esterifies an acyl-group to the sn-1 position of sn-glycerol 3-phosphate to form 1-acyl-sn-glycerol 3-phosphate (lysophosphatidic acid or LPA). The next three steps are localized to the endoplasmic reticulum membrane. The enzyme 1-acyl-sn-glycerol-3-phosphate acyltransferase converts LPA into phosphatidic acid (1,2-diacyl-sn-glycerol 3-phosphate) by esterifying an acyl-group to the sn-2 position of the glycerol backbone. Next, magnesium-dependent phosphatidate phosphatase catalyzes the conversion of phosphatidic acid into diacylglycerol. Last, the enzyme diacylglycerol O-acyltransferase synthesizes triacylglycerol from diacylglycerol and a fatty acyl-CoA.

## Proteins
Glycerol-3-phosphate dehydrogenase [NAD(+)], cytoplasmic (Gpd1, P13707)

## Metabolites
Adrenoyl-CoA; Coenzyme A; DG(22:4(7Z,10Z,13Z,16Z)/20:2(11Z,14Z)/0:0); Dihydroxyacetone phosphate; Eicosadienoyl-CoA; Glycerol 3-phosphate; Hydrogen Ion; LysoPA(22:4(7Z,10Z,13Z,16Z)/0:0); NAD; NADH; PA(22:4(7Z,10Z,13Z,16Z)/20:2(11Z,14Z)); Phosphate; Stearidonoyl-CoA; TG(22:4(7Z,10Z,13Z,16Z)/20:2(11Z,14Z)/18:4(6Z,9Z,12Z,15Z)); Water

## Reactions among these elements
1. Dihydroxyacetone phosphate + NADH => Glycerol 3-phosphate + NAD; catalyst: Glycerol-3-phosphate dehydrogenase [NAD(+)], cytoplasmic (Gpd1)
2. Adrenoyl-CoA + Glycerol 3-phosphate => Coenzyme A + LysoPA(22:4(7Z,10Z,13Z,16Z)/0:0); catalyst: Glycerol-3-phosphate acyltransferase (Gpam)
3. LysoPA(22:4(7Z,10Z,13Z,16Z)/0:0) + Eicosadienoyl-CoA => Coenzyme A + PA(22:4(7Z,10Z,13Z,16Z)/20:2(11Z,14Z)); catalyst: 1-Acyl-sn-glycerol-3-phosphate acyltransferase
4. PA(22:4(7Z,10Z,13Z,16Z)/20:2(11Z,14Z)) + Water => DG(22:4(7Z,10Z,13Z,16Z)/20:2(11Z,14Z)/0:0) + Phosphate; catalyst: Phosphatidate phosphatase
5. DG(22:4(7Z,10Z,13Z,16Z)/20:2(11Z,14Z)/0:0) + Stearidonoyl-CoA => TG(22:4(7Z,10Z,13Z,16Z)/20:2(11Z,14Z)/18:4(6Z,9Z,12Z,15Z)) + Coenzyme A; catalyst: Diacylglycerol O-acyltransferase

## References
PMID 3027100, PMID 3755721, PMID 3015943, PMID 1721057, PMID 16682971, PMID 16141072, PMID 9299423, PMID 14656967, PMID 15367102, PMID 11792863, PMID 11138012, PMID 9789033